Pathway: Degradation of aromatic compounds - Achromobacter mucicolens
KEGG pathway amui01220
Organism: Achromobacter mucicolens (Prokaryotes > Bacteria > Betaproteobacteria > Achromobacter)
Projected from a reference pathway through KEGG orthologs, so not all of it need apply to this organism.
Only part of this genome's gene assignments is listed here.
Class: Pathway map

Microorganisms are known to be capable of degrading diverse chemical substances including man-made chemicals in the environment that are mostly aromatic compounds. This diagram illustrates combination patterns of reaction modules for biodegradation of aromatic compounds, consisting of three main types of ring dihydroxylation modules, followed by meta- or ortho-cleavage modules, together with an optional preprocessing module for converting methyl group to carboxyl group on the aromatic ring.

## Catechol ortho-cleavage, catechol => 3-oxoadipate (module M00568, complete in this genome)
(1) Catechol => cis,cis-Muconate. Catechol + Oxygen <=> cis,cis-Muconate (R00817, EC 1.13.11.1). Catalysed by catechol 1,2-dioxygenase: catA (PE062_18445).
(2) cis,cis-Muconate => (S)-5-Oxo-2,5-dihydrofuran-2-acetate. Reaction R06989.
(3) (S)-5-Oxo-2,5-dihydrofuran-2-acetate <=> 2-Oxo-2,3-dihydrofuran-5-acetate (R06990, EC 5.3.3.4). Catalysed by muconolactone D-isomerase: catC (PE062_21445).
(4) 2-Oxo-2,3-dihydrofuran-5-acetate => 3-Oxoadipate. 2-Oxo-2,3-dihydrofuran-5-acetate + H2O <=> 3-Oxoadipate (R02991, EC 3.1.1.24). Catalysed by 3-oxoadipate enol-lactonase: pcaD (PE062_21455).

## Benzoate degradation, benzoate => catechol / methylbenzoate => methylcatechol (module M00551, partly present)
(1) Benzoate => (1R,6S)-1,6-Dihydroxycyclohexa-2,4-diene-1-carboxylate. Reaction R05621.
(2) (1R,6S)-1,6-Dihydroxycyclohexa-2,4-diene-1-carboxylate => Catechol. (1R,6S)-1,6-Dihydroxycyclohexa-2,4-diene-1-carboxylate + NAD+ <=> Catechol + NADH + CO2 + H+ (R00813, EC 1.3.1.25). Catalysed by dihydroxycyclohexadiene carboxylate dehydrogenase: PE062_18435.
(3) New starting compound: Toluate => cis-1,2-Dihydroxy-4-methylcyclohexa-3,5-diene-1-carboxylate. Reaction R05290.
(4) cis-1,2-Dihydroxy-4-methylcyclohexa-3,5-diene-1-carboxylate => 4-Methylcatechol. cis-1,2-Dihydroxy-4-methylcyclohexa-3,5-diene-1-carboxylate + NAD+ <=> 4-Methylcatechol + CO2 + NADH + H+ (R05292, EC 1.3.1.67). Catalysed by dihydroxycyclohexadiene carboxylate dehydrogenase: PE062_18435.
(5) New starting compound: o-Toluate => 1,2-Dihydroxy-6-methylcyclohexa-3,5-dienecarboxylate. Reaction R05428.
(6) 1,2-Dihydroxy-6-methylcyclohexa-3,5-dienecarboxylate => 2,3-Dihydroxytoluene. 1,2-Dihydroxy-6-methylcyclohexa-3,5-dienecarboxylate + NAD+ <=> 2,3-Dihydroxytoluene + NADH + CO2 + H+ (R05314, EC 1.3.1.68). Catalysed by dihydroxycyclohexadiene carboxylate dehydrogenase: PE062_18435.
(7) New starting compound: m-Methylbenzoate => 1,6-Dihydroxy-5-methylcyclohexa-2,4-dienecarboxylate. Reaction R05665.
(8) 1,6-Dihydroxy-5-methylcyclohexa-2,4-dienecarboxylate => 2,3-Dihydroxytoluene. 1,6-Dihydroxy-5-methylcyclohexa-2,4-dienecarboxylate + NAD+ <=> 2,3-Dihydroxytoluene + CO2 + NADH + H+ (R05309, EC 1.3.1.-). Catalysed by dihydroxycyclohexadiene carboxylate dehydrogenase: PE062_18435.

## Further reactions
  trans-Cinnamate => cis-3-(3-Carboxyethenyl)-3,5-cyclohexadiene-1,2-diol. trans-Cinnamate + Oxygen + NADH + H+ <=> cis-3-(3-Carboxyethenyl)-3,5-cyclohexadiene-1,2-diol + NAD+ (R06783, EC 1.14.12.19). Catalysed by 3-phenylpropionate/trans-cinnamate dioxygenase ferredoxin reductase component: PE062_20975.
  4-Methylcatechol => 3-Methyl-cis,cis-hexadienedioate. 4-Methylcatechol + Oxygen <=> 3-Methyl-cis,cis-hexadienedioate (R05299, EC 1.13.11.1). Catalysed by catechol 1,2-dioxygenase: catA.
  cis-1,2-Dihydroxy-4-methylcyclohexa-3,5-diene-1-carboxylate => 4-Methylcatechol. cis-1,2-Dihydroxy-4-methylcyclohexa-3,5-diene-1-carboxylate + NADP+ <=> 4-Methylcatechol + CO2 + NADPH + H+ (R05293, EC 1.3.1.67). Catalysed by dihydroxycyclohexadiene carboxylate dehydrogenase: PE062_18435.
  2-Carboxy-2,5-dihydro-5-oxofuran-2-acetate => 2-Oxo-2,3-dihydrofuran-5-acetate. 2-Carboxy-2,5-dihydro-5-oxofuran-2-acetate <=> 2-Oxo-2,3-dihydrofuran-5-acetate + CO2 (R03470, EC 4.1.1.44). Catalysed by 4-carboxymuconolactone decarboxylase: PE062_04860, PE062_12975, PE062_15645, PE062_20155, PE062_21750.
  Phenol => 4-Hydroxybenzoate. 4-Hydroxybenzoate <=> Phenol + CO2 (R01238, EC 4.1.1.61). Catalysed by flavin prenyltransferase: PE062_21620.
  epsilon-Caprolactone => 6-Hydroxyhexanoic acid. epsilon-Caprolactone + H2O <=> 6-Hydroxyhexanoic acid (R03751, EC 3.1.1.17). Catalysed by gluconolactonase: PE062_18505.
  Phenylpropanoate => cis-3-(Carboxy-ethyl)-3,5-cyclo-hexadiene-1,2-diol. Phenylpropanoate + Oxygen + NADH + H+ <=> cis-3-(Carboxy-ethyl)-3,5-cyclo-hexadiene-1,2-diol + NAD+ (R06782, EC 1.14.12.19). Catalysed by 3-phenylpropionate/trans-cinnamate dioxygenase ferredoxin reductase component: PE062_20975.
  1-Hydroxymethylnaphthalene => 1-Naphthaldehyde. 1-Hydroxymethylnaphthalene + NAD+ <=> 1-Naphthaldehyde + NADH + H+ (R06917, EC 1.1.1.1). Catalysed by alcohol dehydrogenase, propanol-preferring: adhP (PE062_16760).
  (2-Naphthyl)methanol => 2-Naphthaldehyde. (2-Naphthyl)methanol + NAD+ <=> 2-Naphthaldehyde + NADH + H+ (R06927, EC 1.1.1.1). Catalysed by alcohol dehydrogenase, propanol-preferring: adhP.
  5-Fluorocyclohexadiene-cis,cis-1,2-diol-1-carboxylate => 4-Fluorocatechol. 5-Fluorocyclohexadiene-cis,cis-1,2-diol-1-carboxylate + NAD+ <=> 4-Fluorocatechol + NADH + CO2 + H+ (R08112, EC 1.3.1.25). Catalysed by dihydroxycyclohexadiene carboxylate dehydrogenase: PE062_18435.
  4-Fluorocyclohexadiene-cis,cis-1,2-diol-1-carboxylate => 4-Fluorocatechol. 4-Fluorocyclohexadiene-cis,cis-1,2-diol-1-carboxylate + NAD+ <=> 4-Fluorocatechol + NADH + CO2 + H+ (R08113, EC 1.3.1.25). Catalysed by dihydroxycyclohexadiene carboxylate dehydrogenase: PE062_18435.

## Modules complete in this genome
  Catechol ortho-cleavage, catechol => 3-oxoadipate (M00568)
